One subsystem of Kavšček2015 - Genome-scale metabolic model of Yarrowia lipolytica (iMK735) (27410/group-assingment-team-10), a genome-scale metabolic model of Yarrowia lipolytica CLIB122: 19 reactions and 8 genes.

1. NAD kinase, EC 2.7.1.23
   ATP + NAD+ => ADP + H + NADP+  (cytosol)
   Genes: YALI0E27874g or YALI0E17963g

2. NAD kinase mitochondrial, EC 2.7.1.23
   ATP + NAD+ => ADP + H + NADP+  (mitochondria)
   Genes: YALI0E27874g or YALI0E17963g

3. NAD nucleosidase, EC 3.2.2.5
   H2O + NAD+ => ADPribose + H + Nicotinamide  (cytosol)

4. nicotinamidase reversible, EC 3.5.1.19
   H2O + Nicotinamide <=> Nicotinate + Ammonium  (cytosol)
   Genes: YALI0A21153g

5. NAPRTase, EC 6.3.4.21
   H + Nicotinate + 5 Phospho alpha D ribose 1 diphosphate => Nicotinate D ribonucleotide + Diphosphate  (cytosol)
   Genes: YALI0B00220g

6. nicotinate nucleotide adenylyltransferase, EC 2.7.7.18
   ATP + H + Nicotinate D ribonucleotide => Deamino NAD + Diphosphate  (cytosol)
   Genes: YALI0E25652g

7. NAD synthase nh3, EC 6.3.1.5
   ATP + Deamino NAD + Ammonium => AMP + H + NAD+ + Diphosphate  (cytosol)
   Genes: YALI0A20108g

8. NAD nucleosidase mitochondrial, EC 3.2.2.5
   H2O + NAD+ => ADPribose + H + Nicotinamide  (mitochondria)

9. nicotinamidase reversible mitochondrial, EC 3.5.1.19
   H2O + Nicotinamide <=> Nicotinate + Ammonium  (mitochondria)
   Genes: YALI0A21153g

10. NAPRTase mitochondrial, EC 6.3.4.21
   H + Nicotinate + 5 Phospho alpha D ribose 1 diphosphate => Nicotinate D ribonucleotide + Diphosphate  (mitochondria)
   Genes: YALI0B00220g

11. nicotinate nucleotide adenylyltransferase mitochondrial, EC 2.7.7.18
   ATP + H + Nicotinate D ribonucleotide => Deamino NAD + Diphosphate  (mitochondria)
   Genes: YALI0E25652g

12. NAD synthase nh3 mitochondrial, EC 6.3.1.5
   ATP + Deamino NAD + Ammonium => AMP + H + NAD+ + Diphosphate  (mitochondria)
   Genes: YALI0A20108g

13. NADP phosphatase, EC 3.1.3.-, 3.1.3.1, 3.1.3.2
   H2O + NADP+ => NAD+ + Phosphate  (cytosol)

14. NADP phosphatase, EC 3.1.3.-, 3.1.3.1, 3.1.3.2
   H2O + NADP+ => NAD+ + Phosphate  (mitochondria)

15. nicotinamide nucleotide adenylyltransferase mitochondrial, EC 2.7.7.1
   ATP + H + NMN => NAD+ + Diphosphate  (mitochondria)
   Genes: YALI0E25652g

16. nicotinate nucleotide diphosphorylase carboxylating, EC 2.4.2.19
   2 H + 5 Phospho alpha D ribose 1 diphosphate + Quinolinate => CO2 + Nicotinate D ribonucleotide + Diphosphate  (cytosol)
   Genes: YALI0E07073g

17. nicotinate nucleotide diphosphorylase carboxylating mitochondrial, EC 2.4.2.19
   2 H + 5 Phospho alpha D ribose 1 diphosphate + Quinolinate => CO2 + Nicotinate D ribonucleotide + Diphosphate  (mitochondria)
   Genes: YALI0E07073g

18. purine nucleoside phosphorylase Adenosine mitochondrial, EC 2.4.2.1
   Adenosine + Phosphate <=> Adenine + alpha D Ribose 1 phosphate  (mitochondria)
   Genes: YALI0F30129g

19. purine nucleoside phosphorylase Guanosine mitochondrial, EC 2.4.2.1
   Guanosine + Phosphate <=> Guanine + alpha D Ribose 1 phosphate  (mitochondria)
   Genes: YALI0F30129g

Genes: YALI0E27874g, YALI0E17963g, YALI0A20108g, YALI0B00220g, YALI0E25652g, YALI0A21153g, YALI0E07073g, YALI0F30129g

Subsystem: NAD Biosynthesis